One subsystem of bin_64_operams (gzampieri/coco_paper), a genome-scale metabolic model of an organism or community that the file does not name: 4 reactions and 4 genes.
The model file names no subsystems; reactions are grouped by the subsystem or pathway that their identifiers have in BiGG, VMH, KEGG or MetaCyc, so a group may be only a fragment of its pathway.

1. Glutamate Decarboxylase, EC 4.1.1.15
   L-Glutamate + H+ -> 4-Aminobutanoate + CO2  (cytosol)
   Genes: bin_64_operams__11_7

2. Glutamate dehydrogenase  NAD, EC 1.4.1.4
   L-Glutamate + H2O + Nicotinamide adenine dinucleotide -> 2-Oxoglutarate + H+ + Nicotinamide adenine dinucleotide - reduced + Ammonium  (cytosol)
   Genes: bin_64_operams__12_26

3. Glutamate synthase  NADH2, EC 1.4.1.14
   2-Oxoglutarate + L-Glutamine + H+ + Nicotinamide adenine dinucleotide - reduced -> 2 L-Glutamate + Nicotinamide adenine dinucleotide  (cytosol)
   Genes: bin_64_operams__1_51

4. Glutamate synthase (NADPH), EC 1.4.1.13
   2-Oxoglutarate + L-Glutamine + H+ + Nicotinamide adenine dinucleotide phosphate - reduced -> 2 L-Glutamate + Nicotinamide adenine dinucleotide phosphate  (cytosol)
   Genes: bin_64_operams__4_16

Genes: bin_64_operams__11_7, bin_64_operams__12_26, bin_64_operams__1_51, bin_64_operams__4_16

Subsystem: Glutamate metabolism